Mycobacterium tuberculosis-GEM_v2.0 (guisantagui/thesisRepo): p-HBAD biosynthesis
Organism: Mycobacterium tuberculosis
4 reactions and 4 genes.

- DTDP-L-rhamnose + 4-Hydroxybenzoate => DTDP C10H13N2O11P2 + Rhamnose-benzoic acid in the cytoplasm. PHBADA, encoded by Rv2962c.
- S-Adenosyl-L-methionine + Rhamnose-benzoic acid => S-Adenosyl-L-homocysteine + P-hydroxybenzoic acid derivative I in the cytoplasm. PHBADB, encoded by Rv2959c.
- H+ + DTDP-L-rhamnose + GDP-L-fucose + P-hydroxybenzoic acid derivative I => DTDP C10H13N2O11P2 + GDP C10H12N5O11P2 + Glycosylated p-HBAD I in the cytoplasm. PHBADC, encoded by Rv2957 and Rv2958c.
- 3 S-Adenosyl-L-methionine + Glycosylated p-HBAD I => 3 H+ + 3 S-Adenosyl-L-homocysteine + P-hydroxybenzoic acid derivative II in the cytoplasm. PHBADD, no gene assigned.